KBase model GCF_000242895.2: Valine, leucine and isoleucine degradation
Organism: Bacillus sp. 1NLA3E
22 reactions and 20 genes.
The model file names no subsystems; reactions are grouped by the subsystem or pathway that their identifiers have in BiGG, VMH, KEGG or MetaCyc, so a group may be only a fragment of its pathway.

1. (2S,3S)-3-hydroxy-2-methylbutanoyl-CoA:NAD+ oxidoreductase (rxn02933_c0), EC 1.1.1.178, 1.1.1.35
   NAD + 2-methyl-3-hydroxy-butyryl-CoA <=> NADH + H+ + 2-Methylacetoacetyl-CoA  (cytosol)
   Genes: B1NLA3E_RS19575
   KEGG R04203

2. acetyl-CoA:propanoyl-CoA 2-C-acetyltransferase (rxn00676_c0), EC 2.3.1.16, 2.3.1.9
   Acetyl-CoA + Propionyl-CoA <=> CoA + 2-Methylacetoacetyl-CoA  (cytosol)
   Genes: B1NLA3E_RS22465 or (B1NLA3E_RS21270 and B1NLA3E_RS19570)
   KEGG R00927

3. 2-methylpropanoyl-CoA:enzyme N6-(dihydrolipoyl)lysine S-(2-methylpropanoyl)transferase (rxn01925_c0), EC 2.3.1.168
   Dihydrolipoamide + Isobutyryl-CoA <=> CoA + S-(2-Methylpropionyl)-dihydrolipoamide  (cytosol)
   Genes: B1NLA3E_RS15965
   KEGG R02662

4. rxn07431 (rxn07431_c0), EC 1.2.4.4
   Lipoamide + 2-Methyl-1-hydroxypropyl-TPP <=> TPP + S-(2-Methylpropionyl)-dihydrolipoamide  (cytosol)
   Genes: B1NLA3E_RS15975 and B1NLA3E_RS15970
   KEGG R07600

5. rxn07434 (rxn07434_c0), EC 1.2.4.4
   TPP + H+ + 3MOP => CO2 + 2-Methyl-1-hydroxybutyl-TPP  (cytosol)
   Genes: B1NLA3E_RS15975 and B1NLA3E_RS15970
   KEGG R07603

6. rxn07435 (rxn07435_c0), EC 1.2.4.4
   Lipoamide + 2-Methyl-1-hydroxybutyl-TPP <=> TPP + S-(2-Methylbutanoyl)-dihydrolipoamide-E  (cytosol)
   Genes: B1NLA3E_RS15975 and B1NLA3E_RS15970
   KEGG R07604

7. rxn07433 (rxn07433_c0), EC 1.2.4.4
   Lipoamide + 3-Methyl-1-hydroxybutyl-TPP <=> TPP + S-(3-Methylbutanoyl)-dihydrolipoamide-E  (cytosol)
   Genes: B1NLA3E_RS15975 and B1NLA3E_RS15970
   KEGG R07602

8. rxn07430 (rxn07430_c0), EC 1.2.4.4
   TPP + H+ + 3-Methyl-2-oxobutanoate => CO2 + 2-Methyl-1-hydroxypropyl-TPP  (cytosol)
   Genes: B1NLA3E_RS15975 and B1NLA3E_RS15970
   KEGG R07599

9. rxn07432 (rxn07432_c0), EC 1.2.4.4
   TPP + H+ + 4MOP => CO2 + 3-Methyl-1-hydroxybutyl-TPP  (cytosol)
   Genes: B1NLA3E_RS15975 and B1NLA3E_RS15970
   KEGG R07601

10. 3-methylbutanoyl-CoA:enzyme N6-(dihydrolipoyl)lysine S-(3-methylbutanoyl)transferase (rxn06586_c0), EC 2.3.1.168
   Dihydrolipoamide + Isovaleryl-CoA <=> CoA + S-(3-Methylbutanoyl)-dihydrolipoamide-E  (cytosol)
   Genes: B1NLA3E_RS15965
   KEGG R04097

11. (S)-2-methylbutanoyl-CoA:enzyme N6-(dihydrolipoyl)lysine S-(2-methylbutanoyl)transferase (rxn06335_c0), EC 2.3.1.168
   Dihydrolipoamide + 2-Methylbutyryl-CoA <=> CoA + S-(2-Methylbutanoyl)-dihydrolipoamide-E  (cytosol)
   Genes: B1NLA3E_RS15965
   KEGG R03174

12. (S)-3-Hydroxy-3-methylglutaryl-CoA hydro-lyase (trans-3-methylglutaconyl-CoA-forming) (rxn01504_c0), EC 4.2.1.18
   HMG-CoA <=> H2O + 3-Methylglutaconyl-CoA  (cytosol)
   Genes: B1NLA3E_RS08200
   KEGG R02085

13. 3-Methylcrotonoyl-CoA:carbon-dioxide ligase (ADP-forming) (rxn02889_c0), EC 6.4.1.4
   ATP + H2CO3 + Dimethylacryloyl-CoA <=> ADP + Phosphate + H+ + 3-Methylglutaconyl-CoA  (cytosol)
   Genes: B1NLA3E_RS08185 and B1NLA3E_RS08205
   KEGG R04138

14. L-Isoleucine:2-oxoglutarate aminotransferase (rxn01575_c0), EC 2.6.1.42
   2-Oxoglutarate + L-Isoleucine <=> L-Glutamate + 3MOP  (cytosol)
   Genes: B1NLA3E_RS13220
   KEGG R02199

15. L-Valine:2-oxoglutarate aminotransferase (rxn00903_c0), EC 2.6.1.42, 2.6.1.6
   2-Oxoglutarate + L-Valine <=> L-Glutamate + 3-Methyl-2-oxobutanoate  (cytosol)
   Genes: B1NLA3E_RS13220
   KEGG R01214

16. L-Leucine:2-oxoglutarate aminotransferase (rxn00806_c0), EC 2.6.1.42, 2.6.1.6, 2.6.1.67
   2-Oxoglutarate + L-Leucine <=> L-Glutamate + 4MOP  (cytosol)
   Genes: B1NLA3E_RS13220
   KEGG R01090

17. L-leucine:NAD+ oxidoreductase(deaminating) (rxn00804_c0), EC 1.4.1.9
   H2O + NAD + L-Leucine <=> NADH + NH3 + H+ + 4MOP  (cytosol)
   Genes: B1NLA3E_RS15990
   KEGG R01088

18. L-Valine:NAD+ oxidoreductase(deaminating) (rxn01045_c0), EC 1.4.1.-, 1.4.1.23, 1.4.1.9
   H2O + NAD + L-Valine <=> NADH + NH3 + H+ + 3-Methyl-2-oxobutanoate  (cytosol)
   Genes: B1NLA3E_RS15990
   KEGG R01434

19. (S)-3-Hydroxyisobutyryl-CoA hydro-lyase (rxn02949_c0), EC 4.2.1.17
   H2O + Methacrylyl-CoA <=> (S)-3-Hydroxyisobutyryl-CoA  (cytosol)
   Genes: B1NLA3E_RS17610 and B1NLA3E_RS11475 and B1NLA3E_RS04225 and B1NLA3E_RS06445 and B1NLA3E_RS10805
   KEGG R04224

20. (2S,3S)-3-Hydroxy-2-methylbutanoyl-CoA hydro-liase (rxn02934_c0), EC 4.2.1.17
   2-methyl-3-hydroxy-butyryl-CoA <=> H2O + Tiglyl-CoA  (cytosol)
   Genes: (B1NLA3E_RS17610 and B1NLA3E_RS11475 and B1NLA3E_RS04225 and B1NLA3E_RS06445 and B1NLA3E_RS10805) or B1NLA3E_RS19575
   KEGG R04204

21. Methylmalonyl-CoA epimerase (rxn01996_c0), EC 5.1.99.1
   L-methylmalonyl-CoA <=> D-methylmalonyl-CoA  (cytosol)
   Genes: B1NLA3E_RS15930
   KEGG R02765

22. (R)-Methylmalonyl-CoA CoA-carbonylmutase (rxn00602_c0), EC 5.4.99.2
   L-methylmalonyl-CoA <=> Succinyl-CoA  (cytosol)
   Genes: B1NLA3E_RS22440 and B1NLA3E_RS15960
   KEGG R00833